Generated by homology with MetaCyc database (JunGeng/Microbiota-D3): UDP-N-acetylmuramoyl-pentapeptide biosynthesis I (meso-diaminopimelate containing)
Organism: Phocaeicola plebeius DSM 17135
5 reactions and 5 genes.

1. glutamate racemase, EC 5.1.1.3
   L-glutamate <-> D-glutamate  (system)
   Genes: murI

2. UDP-N-acetylmuramoylalanine--D-glutamate ligase;UDP-N-acetylmuramoyl-L-alaninemdashD-glutamate ligase, EC 6.3.2.9
   ATP + UDP-N-acetyl-alpha-D-muramoyl-L-alanine + D-glutamate -> ADP + H+ + phosphate + UDP-N-acetyl-alpha-D-muramoyl-L-alanyl-D-glutamate  (system)
   Genes: murD

3. UDP-N-acetylglucosamine 1-carboxyvinyltransferase;UDP-N-acetylglucosamine enolpyruvyl transferase, EC 2.5.1.7
   phosphoenolpyruvate + UDP-N-acetyl-alpha-D-glucosamine -> phosphate + UDP-N-acetyl-alpha-D-glucosamine-enolpyruvate  (system)
   Genes: murA

4. UDP-N-acetylenolpyruvylglucosamine reductase;UDP-N-acetylenolpyruvoylglucosamine reductase, EC 1.3.1.98
   NADPH + H+ + UDP-N-acetyl-alpha-D-glucosamine-enolpyruvate -> NADP+ + UDP-N-acetyl-alpha-D-muramate  (system)
   Genes: murB

5. UDP-N-acetylmuramatemdashL-alanine ligase;UDP-N-acetylmuramate--L-alanine ligase;UDP-N-acetylmuramoyl--L-alanine ligase, EC 6.3.2.8
   ATP + L-alanine + UDP-N-acetyl-alpha-D-muramate -> ADP + UDP-N-acetyl-alpha-D-muramoyl-L-alanine + H+ + phosphate  (system)
   Genes: murC